Cell wall biosynthesis in Ochrobactrum anthropi ATCC 49188
Subsystem of AGORA 1.03 Ochrobactrum anthropi ATCC 49188, a genome-scale metabolic model of Ochrobactrum anthropi ATCC 49188. It holds 34 reactions and 23 genes.

1. R07384 (CDPEAS)
   CMP + 2 proton + Plasmenylethanolamine <-> 1-Alkenyl-2-acylglycerol + CDP-ethanolamine(1-)  (cytosol)
   Genes: g.1468.peg.711

2. Ethanolamine ammonia-lyase (ETHAAL), EC 4.3.1.7
   Ethanolamine -> acetaldehyde + Ammonium  (cytosol)
   Genes: g.1468.peg.1846

3. Ethanolamine phosphorylase (ETHAP)
   Ethanolamine + hydrogenphosphate -> (2-Aminoethyl)phosphonate + Hydrogen peroxide  (cytosol)
   Genes: g.1468.peg.1415

4. glucosamine-1-phosphate N-acetyltransferase (G1PACT), EC 2.3.1.157, 2.3.1.4
   Acetyl-CoA + D-Glucosamine 1-phosphate -> N-Acetyl-D-glucosamine 1-phosphate + Coenzyme A + proton  (cytosol)
   Genes: 439375.7.peg.3805

5. glutamine synthetase (uaaAgld) (GLNSP1), EC 6.3.1.2
   ATP + Ammonium + Undecaprenyl-diphospho-N-acetylmuramoyl-(N-acetylglucosamine)-L-alanyl-D-glutamyl-L-lysyl-D-alanyl-D-alanine -> ADP + proton + hydrogenphosphate + Undecaprenyl-diphospho-N-acetylmuramoyl-(N-acetylglucosamine)-L-alanyl-D-glutaminyl-L-lysyl-D-alanyl-D-alanine  (cytosol)
   Genes: g.1468.peg.1943

6. Hexadecanoyl(palmitoyl)-glycerol-3-phosphate O-acyltransferase (HDG3PACT)
   Glycerol 3-phosphate + fa6coa,Iso-C16:0 CoA Isohexadecanoyl-CoA <-> 1-hexadecanoyl-sn-glycerol 3-phosphate + Coenzyme A  (cytosol)
   Genes: g.1468.peg.1055 and g.1468.peg.3507

7. phosphoglucosamine mutase (PGAMT), EC 5.4.2.10
   D-Glucosamine 1-phosphate <-> D-Glucosamine 6-phosphate  (cytosol)
   Genes: 439375.7.peg.1280

8. Stearoyl-glycerol-3-phosphate O-acyltransferase (SGAT)
   Glycerol 3-phosphate + Stearoyl-CoA (n-C18:0CoA) -> 1-octadecanoyl-sn-glycerol 3-phosphate + Coenzyme A  (cytosol)
   Genes: g.1468.peg.1055 and g.1468.peg.3507

9. Tetradecanoyl-CoA(myristoyl)-glycerol-3-phosphate O-acyltransferase (TDG3PACT)
   Glycerol 3-phosphate + Tetradecanoyl-CoA (n-C14:0CoA) <-> 1-tetradecanoyl-sn-glycerol 3-phosphate + Coenzyme A  (cytosol)
   Genes: g.1468.peg.1055 and g.1468.peg.3507

10. DTDP-4-Dehydrorhamnose 3, 5-Epimerase (TDPDRE), EC 5.1.3.13
   dTDP-4-dehydro-6-deoxy-alpha-D-glucose(2-) -> dTDP-4-dehydro-6-deoxy-L-mannose(2-)  (cytosol)
   Genes: g.1468.peg.2016 or g.1468.peg.2279 or g.1468.peg.2287

11. myristoyl-lipoteichoic acid synthesis (n=24), linked, N-acetylglucosamine substituted (TECA5S140)
   Myristoyllipoteichoic acid (n=24), linked, unsubstituted + 24 UDP-N-acetyl-alpha-D-glucosamine(2-) <-> 24 proton + Myristoyllipoteichoic acid (n=24), linked, N-acetyl-D-glucosamine + 24 UDP  (cytosol)
   Genes: g.1468.peg.2348

12. palmitoyl-lipoteichoic acid synthesis (n=24), linked, N-acetylglucosamine substituted (TECA5S160)
   Palmitoyllipoteichoic acid (n=24), linked, unsubstituted + 24 UDP-N-acetyl-alpha-D-glucosamine(2-) <-> 24 proton + Palmitoyllipoteichoic acid (n=24), linked, N-acetyl-D-glucosamine + 24 UDP  (cytosol)
   Genes: g.1468.peg.2348

13. stearoyl-lipoteichoic acid synthesis (n=24), linked, N-acetylglucosamine substituted (TECA5S180)
   Stearoyllipoteichoic acid (n=24), linked, unsubstituted + 24 UDP-N-acetyl-alpha-D-glucosamine(2-) <-> 24 proton + Stearoyllipoteichoic acid (n=24), linked, N-acetyl-D-glucosamine + 24 UDP  (cytosol)
   Genes: g.1468.peg.2348

14. anteisopentadecanoyl-lipoteichoic acid synthesis (n=24), linked, N-acetylglucosamine substituted (TECA5SAI15)
   Anteisopentadecanoyllipoteichoic acid (n=24), linked, unsubstituted + 24 UDP-N-acetyl-alpha-D-glucosamine(2-) <-> Anteisopentadecanoyllipoteichoic acid (n=24), linked, N-acetyl-D-glucosamine + 24 proton + 24 UDP  (cytosol)
   Genes: g.1468.peg.2348

15. anteisoheptadecanoyl-lipoteichoic acid synthesis (n=24), linked, N-acetylglucosamine substituted (TECA5SAI17)
   Anteisoheptadecanoyllipoteichoic acid (n=24), linked, unsubstituted + 24 UDP-N-acetyl-alpha-D-glucosamine(2-) <-> Anteisoheptadecanoyllipoteichoic acid (n=24), linked, N-acetyl-D-glucosamine + 24 proton + 24 UDP  (cytosol)
   Genes: g.1468.peg.2348

16. isotetradecanoyl-lipoteichoic acid synthesis (n=24), linked, N-acetylglucosamine substituted (TECA5SI14)
   Isotetradecanoyllipoteichoic acid (n=24), linked, unsubstituted + 24 UDP-N-acetyl-alpha-D-glucosamine(2-) <-> 24 proton + Isotetradecanoyllipoteichoic acid (n=24), linked, N-acetyl-D-glucosamine + 24 UDP  (cytosol)
   Genes: g.1468.peg.2348

17. isopentadecanoyl-lipoteichoic acid synthesis (n=24), linked, N-acetylglucosamine substituted (TECA5SI15)
   Isopentadecanoyllipoteichoic acid (n=24), linked, unsubstituted + 24 UDP-N-acetyl-alpha-D-glucosamine(2-) <-> 24 proton + Isopentadecanoyllipoteichoic acid (n=24), linked, N-acetyl-D-glucosamine + 24 UDP  (cytosol)
   Genes: g.1468.peg.2348

18. isohexadecanoyl-lipoteichoic acid synthesis (n=24), linked, N-acetylglucosamine substituted (TECA5SI16)
   Isohexadecanoyllipoteichoic acid (n=24), linked, unsubstituted + 24 UDP-N-acetyl-alpha-D-glucosamine(2-) <-> 24 proton + Isohexadecanoyllipoteichoic acid (n=24), linked, N-acetyl-D-glucosamine + 24 UDP  (cytosol)
   Genes: g.1468.peg.2348

19. isoheptadecanoyl-lipoteichoic acid synthesis (n=24), linked, N-acetylglucosamine substituted (TECA5SI17)
   Isoheptadecanoyllipoteichoic acid (n=24), linked, unsubstituted + 24 UDP-N-acetyl-alpha-D-glucosamine(2-) <-> 24 proton + Isoheptadecanoyllipoteichoic acid (n=24), linked, N-acetyl-D-glucosamine + 24 UDP  (cytosol)
   Genes: g.1468.peg.2348

20. UDP-N-acetylenolpyruvoylglucosamine reductase (UAPGR), EC 1.3.1.98
   proton + Nicotinamide adenine dinucleotide phosphate - reduced + UDP-N-acetyl-3-O-(1-carboxyvinyl)-D-glucosamine -> Nicotinamide adenine dinucleotide phosphate + UDP-N-acetylmuramate  (cytosol)
   Genes: g.1468.peg.198

21. UDP-N-acetylmuramoyl-L-alanine synthetase (UAMAS), EC 6.3.2.8
   L-alanine + ATP + UDP-N-acetylmuramate -> ADP + proton + hydrogenphosphate + UDP-N-acetylmuramoyl-L-alanine  (cytosol)
   Genes: g.1468.peg.304

22. UDP-N-acetylmuramoyl-L-alanyl-D-glutamate synthetase (UAMAGS), EC 6.3.2.9
   ATP + D-Glutamate + UDP-N-acetylmuramoyl-L-alanine -> ADP + proton + hydrogenphosphate + UDP-N-acetylmuramoyl-L-alanyl-D-glutamate  (cytosol)
   Genes: g.1468.peg.303

23. UDP-N-acetylmuramoyl-L-alanyl-D-glutamyl-meso-2,6-diaminopimelate synthetase (UAAGDS), EC 6.3.2.13
   meso-2,6-Diaminoheptanedioate + ATP + UDP-N-acetylmuramoyl-L-alanyl-D-glutamate -> ADP + proton + hydrogenphosphate + UDP-N-acetylmuramoyl-L-alanyl-D-gamma-glutamyl-meso-2,6-diaminopimelate  (cytosol)
   Genes: g.1468.peg.997

24. UDP-N-acetylmuramoyl-L-alanyl-D-glutamyl-meso-2,6-diaminopimeloyl-D-alanyl-D-alanine synthetase (UGMDDS), EC 6.3.2.10
   D-Alanyl-D-alanine + ATP + UDP-N-acetylmuramoyl-L-alanyl-D-gamma-glutamyl-meso-2,6-diaminopimelate -> ADP + proton + hydrogenphosphate + UDP-N-acetylmuramoyl-L-alanyl-D-glutamyl-meso-2,6-diaminopimeloyl-D-alanyl-D-alanine  (cytosol)
   Genes: unknown gene

25. phospho-N-acetylmuramoyl-pentapeptide-transferase (meso-2,6-diaminopimelate) (PAPPT3), EC 2.7.8.13
   Undecaprenyl phosphate + UDP-N-acetylmuramoyl-L-alanyl-D-glutamyl-meso-2,6-diaminopimeloyl-D-alanyl-D-alanine -> Undecaprenyl-diphospho-N-acetylmuramoyl-L-alanyl-D-glutamyl-meso-2,6-diaminopimeloyl-D-alanyl-D-alanine + UMP  (cytosol)
   Genes: g.1468.peg.711

26. UDP-N-acetylglucosamine-N-acetylmuramyl-(pentapeptide)pyrophosphoryl-undecaprenol N-acetylglucosamine transferase (UAGPT3), EC 2.4.1.227
   UDP-N-acetyl-alpha-D-glucosamine(2-) + Undecaprenyl-diphospho-N-acetylmuramoyl-L-alanyl-D-glutamyl-meso-2,6-diaminopimeloyl-D-alanyl-D-alanine -> proton + Undecaprenyl-diphospho-N-acetylmuramoyl-(N-acetylglucosamine)-L-ala-D-glu-meso-2,6-diaminopimeloyl-D-ala-D-ala + UDP  (cytosol)
   Genes: g.1468.peg.431

27. glutamine synthetase (uaagmda) (GLNSP3), EC 6.3.1.2
   ATP + Ammonium + Undecaprenyl-diphospho-N-acetylmuramoyl-(N-acetylglucosamine)-L-ala-D-glu-meso-2,6-diaminopimeloyl-D-ala-D-ala -> ADP + proton + hydrogenphosphate + Undecaprenyl-diphospho-N-acetylmuramoyl-(N-acetylglucosamine)-L-alanyl-D-glutaminyl-meso-2,6-diaminopimeloyl-D-alanyl-D-alanine  (cytosol)
   Genes: g.1468.peg.1943

28. Peptidoglycan subunit synthesis (PEPGLY)
   Peptidoglycan polymer (n-1 subunits) + proton + Undecaprenyl-diphospho-N-acetylmuramoyl-(N-acetylglucosamine)-L-ala-D-glu-meso-2,6-diaminopimeloyl-D-ala-D-ala -> Peptidoglycan polymer (n subunits) + carbon dioxide + Undecaprenyl diphosphate  (cytosol)
   Genes: g.1468.peg.27 or g.1468.peg.1815 or g.1468.peg.2051 or g.1468.peg.2544

29. undecaprenyl-diphosphatase (UDCPDP)
   Water + Undecaprenyl diphosphate -> proton + hydrogenphosphate + Undecaprenyl phosphate  (cytosol)
   Genes: g.1468.peg.741

30. UDP-N-acetylglucosamine:undecaprenylphosphate N-acetylglucosamine -1-phosphate transferase (ACGAMT)
   UDP-N-acetyl-alpha-D-glucosamine(2-) + Undecaprenyl phosphate -> UMP + Undecaprenyl diphospho N-acetyl-glucosamine  (cytosol)
   Genes: g.1468.peg.2348

31. phospho-N-acetylmuramoyl-pentapeptide-transferase (gamma-glutamate) (PAPPT2), EC 2.7.8.13
   UDP-N-acetylmuramoyl-L-alanyl-gamma-D-glutamyl-L-lysyl-D-alanyl-D-alanine + Undecaprenyl phosphate -> Undecaprenyl-diphospho-N-acetylmuramoyl-L-alanyl-gamma-D-glutamyl-L-lysyl-D-alanyl-D-alanine + UMP  (cytosol)
   Genes: g.1468.peg.711

32. UDP-N-acetylglucosamine-N-acetylmuramyl-(pentapeptide)pyrophosphoryl-undecaprenol N-acetylglucosamine transferase (UAGPT2), EC 2.4.1.227
   Undecaprenyl-diphospho-N-acetylmuramoyl-L-alanyl-gamma-D-glutamyl-L-lysyl-D-alanyl-D-alanine + UDP-N-acetyl-alpha-D-glucosamine(2-) -> proton + Undecaprenyl-diphospho-N-acetylmuramoyl-(N-acetylglucosamine)-L-alanyl-gamma-D-glutamyl-L-lysyl-D-alanyl-D-alanine + UDP  (cytosol)
   Genes: g.1468.peg.431

33. glutamine synthetase (uaaGgla) (GLNSP2), EC 6.3.1.2, 6.3.5.-
   ATP + Ammonium + Undecaprenyl-diphospho-N-acetylmuramoyl-(N-acetylglucosamine)-L-alanyl-gamma-D-glutamyl-L-lysyl-D-alanyl-D-alanine -> ADP + proton + hydrogenphosphate + Undecaprenyl-diphospho-N-acetylmuramoyl-(N-acetylglucosamine)-L-alanyl-D-isoglutaminyl-L-lysyl-D-alanyl-D-alanine  (cytosol)
   Genes: g.1468.peg.1943

34. Undecaprenyl diphosphate synthase (UDCPDPS), EC 2.5.1, 2.5.1.31, 2.5.1.
   Farnesyl diphosphate + 8 Isopentenyl diphosphate -> 8 Diphosphate + Undecaprenyl diphosphate  (cytosol)
   Genes: g.1468.peg.1510